iML1515_RBA (SchubertP/DeleteriousGenes): Reactions with no subsystem (part 54 of 91)
Organism: Escherichia coli str. K-12 substr. MG1655
5462 reactions and 1613 genes.

- 0.001 N-Formylmethionyl-tRNA + 0.581 GTP + 0.873 H2O + 0.03 L-Alanyl-tRNA(Ala) + 0.009 L-Cysteinyl-tRNA(Cys) + 0.016 L-Aspartyl-tRNA(Asp) + 0.022 L-Glutamyl-tRNA(Glu) + 0.008 L-Phenylalanyl-tRNA(Phe) + 0.022 Glycyl-tRNA(Gly) + 0.008 L-Histidyl-tRNA(His) + 0.015 L-Isoleucyl-tRNA(Ile) + 0.014 L-Lysine-tRNA (Lys) + 0.029 L-Leucyl-tRNA(Leu) + 0.009 L-Methionyl-tRNA (Met) + 0.015 L-Asparaginyl-tRNA(Asn) + 0.017 L-Prolyl-tRNA(Pro) + 0.009 L-Glutaminyl-tRNA(Gln) + 0.015 L-Arginyl-tRNA(Arg) + 0.013 L-Seryl-tRNA(Ser) + 0.017 L-Threonyl-tRNA(Thr) + 0.016 L-Valyl-tRNA(Val) + 0.002 L-Tryptophanyl-tRNA(Trp) + 0.004 L-Tyrosyl-tRNA(Tyr) + 0.29 ATP => 0.01 TRNA(Met) + 0.001 L-Methionine + 0.001 Formate + 0.581 GDP + 0.871 Phosphate + 1.162 H+ + 0.03 TRNA(Ala) + 0.009 TRNA(Cys) + 0.016 TRNA(Asp) + 0.022 TRNA (Glu) + 0.008 TRNA(Phe) + 0.022 TRNA(Gly) + 0.008 TRNA(His) + 0.015 TRNA(Ile) + 0.014 TRNA(Lys) + 0.029 TRNA(Leu) + 0.015 TRNA Asn C10H17O10PR2 + 0.017 TRNA(Pro) + 0.009 TRNA(Gln) + 0.015 TRNA(Arg) + 0.013 TRNA(Ser) + 0.017 TRNA(Thr) + 0.016 TRNA(Val) + 0.002 TRNA(Trp) + 0.004 TRNA(Tyr) + 0.29 capacity pm_translation + 0.29 ADP + 0.029 capacity pm_folding + macromolecule b2727 (P0AAN3) in the cytosol. production reaction for b2727 (µmol), no gene assigned.
- macromolecule b2727 (P0AAN3) [cytosol] + 14.8738 fwd efficiency NTP3_iso2_enzyme [cytosol] => 0.29 compartment density for c [cytosol] + 0.29 compartment density for cell [cell]. NTP3_iso2_enzyme concentration (µmol), encoded by hypB.
- 0.001 N-Formylmethionyl-tRNA + 0.425 GTP + 0.639 H2O + 0.021 L-Alanyl-tRNA(Ala) + 0.004 L-Cysteinyl-tRNA(Cys) + 0.01 L-Aspartyl-tRNA(Asp) + 0.014 L-Glutamyl-tRNA(Glu) + 0.007 L-Phenylalanyl-tRNA(Phe) + 0.015 Glycyl-tRNA(Gly) + 0.004 L-Histidyl-tRNA(His) + 0.007 L-Isoleucyl-tRNA(Ile) + 0.007 L-Lysine-tRNA (Lys) + 0.029 L-Leucyl-tRNA(Leu) + 0.005 L-Methionyl-tRNA (Met) + 0.011 L-Asparaginyl-tRNA(Asn) + 0.012 L-Prolyl-tRNA(Pro) + 0.007 L-Glutaminyl-tRNA(Gln) + 0.013 L-Arginyl-tRNA(Arg) + 0.017 L-Seryl-tRNA(Ser) + 0.009 L-Threonyl-tRNA(Thr) + 0.012 L-Valyl-tRNA(Val) + 0.002 L-Tryptophanyl-tRNA(Trp) + 0.006 L-Tyrosyl-tRNA(Tyr) + 0.001 Zinc + 0.212 ATP => 0.006 TRNA(Met) + 0.001 L-Methionine + 0.001 Formate + 0.425 GDP + 0.637 Phosphate + 0.85 H+ + 0.021 TRNA(Ala) + 0.004 TRNA(Cys) + 0.01 TRNA(Asp) + 0.014 TRNA (Glu) + 0.007 TRNA(Phe) + 0.015 TRNA(Gly) + 0.004 TRNA(His) + 0.007 TRNA(Ile) + 0.007 TRNA(Lys) + 0.029 TRNA(Leu) + 0.011 TRNA Asn C10H17O10PR2 + 0.012 TRNA(Pro) + 0.007 TRNA(Gln) + 0.013 TRNA(Arg) + 0.017 TRNA(Ser) + 0.009 TRNA(Thr) + 0.012 TRNA(Val) + 0.002 TRNA(Trp) + 0.006 TRNA(Tyr) + 0.212 capacity pm_translation + 0.212 ADP + 0.0212 capacity pm_folding + macromolecule b2738 (Q46890) in the cytosol. production reaction for b2738 (µmol), no gene assigned.
- macromolecule b2738 (Q46890) [cytosol] + 13.464 fwd efficiency FCLPA_iso1_enzyme [cytosol] + 13.464 rev efficiency FCLPA_iso1_enzyme [cytosol] => 0.212 compartment density for c [cytosol] + 0.212 compartment density for cell [cell]. FCLPA_iso1_enzyme concentration (µmol), encoded by ygbL.
- 0.001 N-Formylmethionyl-tRNA + 0.507 GTP + 0.762 H2O + 0.024 L-Alanyl-tRNA(Ala) + 0.005 L-Cysteinyl-tRNA(Cys) + 0.021 L-Aspartyl-tRNA(Asp) + 0.006 L-Glutamyl-tRNA(Glu) + 0.005 L-Phenylalanyl-tRNA(Phe) + 0.025 Glycyl-tRNA(Gly) + 0.007 L-Histidyl-tRNA(His) + 0.014 L-Isoleucyl-tRNA(Ile) + 0.005 L-Lysine-tRNA (Lys) + 0.023 L-Leucyl-tRNA(Leu) + 0.004 L-Methionyl-tRNA (Met) + 0.011 L-Asparaginyl-tRNA(Asn) + 0.017 L-Prolyl-tRNA(Pro) + 0.009 L-Glutaminyl-tRNA(Gln) + 0.015 L-Arginyl-tRNA(Arg) + 0.014 L-Seryl-tRNA(Ser) + 0.017 L-Threonyl-tRNA(Thr) + 0.023 L-Valyl-tRNA(Val) + 0.003 L-Tryptophanyl-tRNA(Trp) + 0.005 L-Tyrosyl-tRNA(Tyr) + 0.001 Manganese + 0.253 ATP => 0.005 TRNA(Met) + 0.001 L-Methionine + 0.001 Formate + 0.507 GDP + 0.76 Phosphate + 1.014 H+ + 0.024 TRNA(Ala) + 0.005 TRNA(Cys) + 0.021 TRNA(Asp) + 0.006 TRNA (Glu) + 0.005 TRNA(Phe) + 0.025 TRNA(Gly) + 0.007 TRNA(His) + 0.014 TRNA(Ile) + 0.005 TRNA(Lys) + 0.023 TRNA(Leu) + 0.011 TRNA Asn C10H17O10PR2 + 0.017 TRNA(Pro) + 0.009 TRNA(Gln) + 0.015 TRNA(Arg) + 0.014 TRNA(Ser) + 0.017 TRNA(Thr) + 0.023 TRNA(Val) + 0.003 TRNA(Trp) + 0.005 TRNA(Tyr) + 0.253 capacity pm_translation + 0.253 ADP + 0.0253 capacity pm_folding + macromolecule b2744 (P0A840) in the cytosol. production reaction for b2744 (µmol), no gene assigned.
- macromolecule b2744 (P0A840) [cytosol] + 26.833 fwd efficiency NTD1_iso3_enzyme [cytosol] => 0.253 compartment density for c [cytosol] + 0.253 compartment density for cell [cell]. NTD1_iso3_enzyme concentration (µmol), encoded by umpG.
- macromolecule b2744 (P0A840) [cytosol] + 22.9205 fwd efficiency PPA2_iso2_enzyme [cytosol] => 0.253 compartment density for c [cytosol] + 0.253 compartment density for cell [cell]. PPA2_iso2_enzyme concentration (µmol), encoded by umpG.
- macromolecule b2744 (P0A840) [cytosol] + 26.833 fwd efficiency NTD5_iso3_enzyme [cytosol] => 0.253 compartment density for c [cytosol] + 0.253 compartment density for cell [cell]. NTD5_iso3_enzyme concentration (µmol), encoded by umpG.
- macromolecule b2744 (P0A840) [cytosol] + 21.3048 fwd efficiency NTD10_enzyme [cytosol] => 0.253 compartment density for c [cytosol] + 0.253 compartment density for cell [cell]. NTD10_enzyme concentration (µmol), encoded by umpG.
- macromolecule b2744 (P0A840) [cytosol] + 21.3048 fwd efficiency NTD9_iso3_enzyme [cytosol] => 0.253 compartment density for c [cytosol] + 0.253 compartment density for cell [cell]. NTD9_iso3_enzyme concentration (µmol), encoded by umpG.
- macromolecule b2744 (P0A840) [cytosol] + 26.833 fwd efficiency NTD3_iso3_enzyme [cytosol] => 0.253 compartment density for c [cytosol] + 0.253 compartment density for cell [cell]. NTD3_iso3_enzyme concentration (µmol), encoded by umpG.
- macromolecule b2744 (P0A840) [cytosol] + 21.3048 fwd efficiency NTD4_iso2_enzyme [cytosol] => 0.253 compartment density for c [cytosol] + 0.253 compartment density for cell [cell]. NTD4_iso2_enzyme concentration (µmol), encoded by umpG.
- macromolecule b2744 (P0A840) [cytosol] + 21.3048 fwd efficiency NTD11_iso1_enzyme [cytosol] => 0.253 compartment density for c [cytosol] + 0.253 compartment density for cell [cell]. NTD11_iso1_enzyme concentration (µmol), encoded by umpG.
- macromolecule b2744 (P0A840) [cytosol] + 21.3048 fwd efficiency NTD7_iso3_enzyme [cytosol] => 0.253 compartment density for c [cytosol] + 0.253 compartment density for cell [cell]. NTD7_iso3_enzyme concentration (µmol), encoded by umpG.
- macromolecule b2744 (P0A840) [cytosol] + 21.3048 fwd efficiency NTD2_iso2_enzyme [cytosol] => 0.253 compartment density for c [cytosol] + 0.253 compartment density for cell [cell]. NTD2_iso2_enzyme concentration (µmol), encoded by umpG.
- macromolecule b2744 (P0A840) [cytosol] + 26.833 fwd efficiency NTD6_iso3_enzyme [cytosol] => 0.253 compartment density for c [cytosol] + 0.253 compartment density for cell [cell]. NTD6_iso3_enzyme concentration (µmol), encoded by umpG.
- macromolecule b2744 (P0A840) [cytosol] + 26.833 fwd efficiency NTD12_iso3_enzyme [cytosol] => 0.253 compartment density for c [cytosol] + 0.253 compartment density for cell [cell]. NTD12_iso3_enzyme concentration (µmol), encoded by umpG.
- macromolecule b2744 (P0A840) [cytosol] + 26.833 fwd efficiency NTD8_iso3_enzyme [cytosol] => 0.253 compartment density for c [cytosol] + 0.253 compartment density for cell [cell]. NTD8_iso3_enzyme concentration (µmol), encoded by umpG.
- 0.001 N-Formylmethionyl-tRNA + 0.319 GTP + 0.48 H2O + 0.02 L-Alanyl-tRNA(Ala) + 0.002 L-Cysteinyl-tRNA(Cys) + 0.012 L-Aspartyl-tRNA(Asp) + 0.008 L-Glutamyl-tRNA(Glu) + 0.006 L-Phenylalanyl-tRNA(Phe) + 0.02 Glycyl-tRNA(Gly) + 0.006 L-Histidyl-tRNA(His) + 0.013 L-Isoleucyl-tRNA(Ile) + 0.009 L-Lysine-tRNA (Lys) + 0.016 L-Leucyl-tRNA(Leu) + 0.004 L-Methionyl-tRNA (Met) + 0.002 L-Asparaginyl-tRNA(Asn) + 0.007 L-Prolyl-tRNA(Pro) + 0.003 L-Glutaminyl-tRNA(Gln) + 0.008 L-Arginyl-tRNA(Arg) + 0.002 L-Seryl-tRNA(Ser) + 0.009 L-Threonyl-tRNA(Thr) + 0.009 L-Valyl-tRNA(Val) + 0.001 L-Tryptophanyl-tRNA(Trp) + 0.002 L-Tyrosyl-tRNA(Tyr) + 0.001 Magnesium + 0.159 ATP => 0.005 TRNA(Met) + 0.001 L-Methionine + 0.001 Formate + 0.319 GDP + 0.478 Phosphate + 0.638 H+ + 0.02 TRNA(Ala) + 0.002 TRNA(Cys) + 0.012 TRNA(Asp) + 0.008 TRNA (Glu) + 0.006 TRNA(Phe) + 0.02 TRNA(Gly) + 0.006 TRNA(His) + 0.013 TRNA(Ile) + 0.009 TRNA(Lys) + 0.016 TRNA(Leu) + 0.002 TRNA Asn C10H17O10PR2 + 0.007 TRNA(Pro) + 0.003 TRNA(Gln) + 0.008 TRNA(Arg) + 0.002 TRNA(Ser) + 0.009 TRNA(Thr) + 0.009 TRNA(Val) + 0.001 TRNA(Trp) + 0.002 TRNA(Tyr) + 0.159 capacity pm_translation + 0.159 ADP + 0.0159 capacity pm_folding + macromolecule b2746 (P62617) in the cytosol. production reaction for b2746 (µmol), no gene assigned.
- 3 macromolecule b2746 (P62617) [cytosol] + 0.720641 fwd efficiency MECDPS_enzyme [cytosol] => 0.477 compartment density for c [cytosol] + 0.477 compartment density for cell [cell]. MECDPS_enzyme concentration (µmol), encoded by ispF.
- 0.001 N-Formylmethionyl-tRNA + 0.473 GTP + 0.711 H2O + 0.031 L-Alanyl-tRNA(Ala) + 0.005 L-Cysteinyl-tRNA(Cys) + 0.015 L-Aspartyl-tRNA(Asp) + 0.013 L-Glutamyl-tRNA(Glu) + 0.006 L-Phenylalanyl-tRNA(Phe) + 0.015 Glycyl-tRNA(Gly) + 0.012 L-Histidyl-tRNA(His) + 0.01 L-Isoleucyl-tRNA(Ile) + 0.006 L-Lysine-tRNA (Lys) + 0.027 L-Leucyl-tRNA(Leu) + 0.003 L-Methionyl-tRNA (Met) + 0.007 L-Asparaginyl-tRNA(Asn) + 0.013 L-Prolyl-tRNA(Pro) + 0.01 L-Glutaminyl-tRNA(Gln) + 0.017 L-Arginyl-tRNA(Arg) + 0.008 L-Seryl-tRNA(Ser) + 0.017 L-Threonyl-tRNA(Thr) + 0.016 L-Valyl-tRNA(Val) + 0.002 L-Tryptophanyl-tRNA(Trp) + 0.003 L-Tyrosyl-tRNA(Tyr) + 0.001 Magnesium + 0.236 ATP => 0.004 TRNA(Met) + 0.001 L-Methionine + 0.001 Formate + 0.473 GDP + 0.709 Phosphate + 0.946 H+ + 0.031 TRNA(Ala) + 0.005 TRNA(Cys) + 0.015 TRNA(Asp) + 0.013 TRNA (Glu) + 0.006 TRNA(Phe) + 0.015 TRNA(Gly) + 0.012 TRNA(His) + 0.01 TRNA(Ile) + 0.006 TRNA(Lys) + 0.027 TRNA(Leu) + 0.007 TRNA Asn C10H17O10PR2 + 0.013 TRNA(Pro) + 0.01 TRNA(Gln) + 0.017 TRNA(Arg) + 0.008 TRNA(Ser) + 0.017 TRNA(Thr) + 0.016 TRNA(Val) + 0.002 TRNA(Trp) + 0.003 TRNA(Tyr) + 0.236 capacity pm_translation + 0.236 ADP + 0.0236 capacity pm_folding + macromolecule b2747 (Q46893) in the cytosol. production reaction for b2747 (µmol), no gene assigned.
- 2 macromolecule b2747 (Q46893) [cytosol] + 10.608 fwd efficiency MEPCT_enzyme [cytosol] => 0.472 compartment density for c [cytosol] + 0.472 compartment density for cell [cell]. MEPCT_enzyme concentration (µmol), encoded by ispD.
- 0.001 N-Formylmethionyl-tRNA + 0.403 GTP + 0.606 H2O + 0.015 L-Alanyl-tRNA(Ala) + 0.002 L-Cysteinyl-tRNA(Cys) + 0.011 L-Aspartyl-tRNA(Asp) + 0.017 L-Glutamyl-tRNA(Glu) + 0.006 L-Phenylalanyl-tRNA(Phe) + 0.018 Glycyl-tRNA(Gly) + 0.01 L-Histidyl-tRNA(His) + 0.008 L-Isoleucyl-tRNA(Ile) + 0.006 L-Lysine-tRNA (Lys) + 0.024 L-Leucyl-tRNA(Leu) + 0.003 L-Methionyl-tRNA (Met) + 0.008 L-Asparaginyl-tRNA(Asn) + 0.005 L-Prolyl-tRNA(Pro) + 0.007 L-Glutaminyl-tRNA(Gln) + 0.016 L-Arginyl-tRNA(Arg) + 0.011 L-Seryl-tRNA(Ser) + 0.008 L-Threonyl-tRNA(Thr) + 0.021 L-Valyl-tRNA(Val) + 0.002 L-Tryptophanyl-tRNA(Trp) + 0.003 L-Tyrosyl-tRNA(Tyr) + 0.201 ATP => 0.004 TRNA(Met) + 0.001 L-Methionine + 0.001 Formate + 0.403 GDP + 0.604 Phosphate + 0.806 H+ + 0.015 TRNA(Ala) + 0.002 TRNA(Cys) + 0.011 TRNA(Asp) + 0.017 TRNA (Glu) + 0.006 TRNA(Phe) + 0.018 TRNA(Gly) + 0.01 TRNA(His) + 0.008 TRNA(Ile) + 0.006 TRNA(Lys) + 0.024 TRNA(Leu) + 0.008 TRNA Asn C10H17O10PR2 + 0.005 TRNA(Pro) + 0.007 TRNA(Gln) + 0.016 TRNA(Arg) + 0.011 TRNA(Ser) + 0.008 TRNA(Thr) + 0.021 TRNA(Val) + 0.002 TRNA(Trp) + 0.003 TRNA(Tyr) + 0.201 capacity pm_translation + 0.201 ADP + 0.0201 capacity pm_folding + macromolecule b2750 (P0A6J1) in the cytosol. production reaction for b2750 (µmol), no gene assigned.
- 2 macromolecule b2750 (P0A6J1) [cytosol] + 88.7602 fwd efficiency ADSK_enzyme [cytosol] => 0.402 compartment density for c [cytosol] + 0.402 compartment density for cell [cell]. ADSK_enzyme concentration (µmol), encoded by cysC.
- 0.001 N-Formylmethionyl-tRNA + 0.951 GTP + 1.428 H2O + 0.039 L-Alanyl-tRNA(Ala) + 0.002 L-Cysteinyl-tRNA(Cys) + 0.034 L-Aspartyl-tRNA(Asp) + 0.032 L-Glutamyl-tRNA(Glu) + 0.016 L-Phenylalanyl-tRNA(Phe) + 0.036 Glycyl-tRNA(Gly) + 0.01 L-Histidyl-tRNA(His) + 0.027 L-Isoleucyl-tRNA(Ile) + 0.014 L-Lysine-tRNA (Lys) + 0.054 L-Leucyl-tRNA(Leu) + 0.008 L-Methionyl-tRNA (Met) + 0.017 L-Asparaginyl-tRNA(Asn) + 0.018 L-Prolyl-tRNA(Pro) + 0.025 L-Glutaminyl-tRNA(Gln) + 0.032 L-Arginyl-tRNA(Arg) + 0.028 L-Seryl-tRNA(Ser) + 0.028 L-Threonyl-tRNA(Thr) + 0.039 L-Valyl-tRNA(Val) + 0.004 L-Tryptophanyl-tRNA(Trp) + 0.012 L-Tyrosyl-tRNA(Tyr) + 0.475 ATP => 0.009 TRNA(Met) + 0.001 L-Methionine + 0.001 Formate + 0.951 GDP + 1.426 Phosphate + 1.902 H+ + 0.039 TRNA(Ala) + 0.002 TRNA(Cys) + 0.034 TRNA(Asp) + 0.032 TRNA (Glu) + 0.016 TRNA(Phe) + 0.036 TRNA(Gly) + 0.01 TRNA(His) + 0.027 TRNA(Ile) + 0.014 TRNA(Lys) + 0.054 TRNA(Leu) + 0.017 TRNA Asn C10H17O10PR2 + 0.018 TRNA(Pro) + 0.025 TRNA(Gln) + 0.032 TRNA(Arg) + 0.028 TRNA(Ser) + 0.028 TRNA(Thr) + 0.039 TRNA(Val) + 0.004 TRNA(Trp) + 0.012 TRNA(Tyr) + 0.475 capacity pm_translation + 0.475 ADP + 0.0475 capacity pm_folding + macromolecule b2751 (P23845) in the cytosol. production reaction for b2751 (µmol), no gene assigned.
- 4 macromolecule b2751 (P23845) [cytosol] + 4 macromolecule b2752 (P21156) [cytosol] + 103.396 fwd efficiency SADT2_enzyme [cytosol] => 3.108 compartment density for c [cytosol] + 3.108 compartment density for cell [cell]. SADT2_enzyme concentration (µmol), encoded by cysN and cysD.
- 0.001 N-Formylmethionyl-tRNA + 0.605 GTP + 0.909 H2O + 0.019 L-Alanyl-tRNA(Ala) + 0.002 L-Cysteinyl-tRNA(Cys) + 0.017 L-Aspartyl-tRNA(Asp) + 0.025 L-Glutamyl-tRNA(Glu) + 0.013 L-Phenylalanyl-tRNA(Phe) + 0.02 Glycyl-tRNA(Gly) + 0.009 L-Histidyl-tRNA(His) + 0.02 L-Isoleucyl-tRNA(Ile) + 0.017 L-Lysine-tRNA (Lys) + 0.026 L-Leucyl-tRNA(Leu) + 0.012 L-Methionyl-tRNA (Met) + 0.012 L-Asparaginyl-tRNA(Asn) + 0.014 L-Prolyl-tRNA(Pro) + 0.012 L-Glutaminyl-tRNA(Gln) + 0.026 L-Arginyl-tRNA(Arg) + 0.014 L-Seryl-tRNA(Ser) + 0.012 L-Threonyl-tRNA(Thr) + 0.015 L-Valyl-tRNA(Val) + 0.007 L-Tryptophanyl-tRNA(Trp) + 0.01 L-Tyrosyl-tRNA(Tyr) + 0.302 ATP => 0.013 TRNA(Met) + 0.001 L-Methionine + 0.001 Formate + 0.605 GDP + 0.907 Phosphate + 1.21 H+ + 0.019 TRNA(Ala) + 0.002 TRNA(Cys) + 0.017 TRNA(Asp) + 0.025 TRNA (Glu) + 0.013 TRNA(Phe) + 0.02 TRNA(Gly) + 0.009 TRNA(His) + 0.02 TRNA(Ile) + 0.017 TRNA(Lys) + 0.026 TRNA(Leu) + 0.012 TRNA Asn C10H17O10PR2 + 0.014 TRNA(Pro) + 0.012 TRNA(Gln) + 0.026 TRNA(Arg) + 0.014 TRNA(Ser) + 0.012 TRNA(Thr) + 0.015 TRNA(Val) + 0.007 TRNA(Trp) + 0.01 TRNA(Tyr) + 0.302 capacity pm_translation + 0.302 ADP + 0.0302 capacity pm_folding + macromolecule b2752 (P21156) in the cytosol. production reaction for b2752 (µmol), no gene assigned.
- 0.001 N-Formylmethionyl-tRNA + 0.489 GTP + 0.735 H2O + 0.019 L-Alanyl-tRNA(Ala) + 0.001 L-Cysteinyl-tRNA(Cys) + 0.013 L-Aspartyl-tRNA(Asp) + 0.023 L-Glutamyl-tRNA(Glu) + 0.007 L-Phenylalanyl-tRNA(Phe) + 0.017 Glycyl-tRNA(Gly) + 0.005 L-Histidyl-tRNA(His) + 0.012 L-Isoleucyl-tRNA(Ile) + 0.015 L-Lysine-tRNA (Lys) + 0.032 L-Leucyl-tRNA(Leu) + 0.003 L-Methionyl-tRNA (Met) + 0.012 L-Asparaginyl-tRNA(Asn) + 0.01 L-Prolyl-tRNA(Pro) + 0.009 L-Glutaminyl-tRNA(Gln) + 0.015 L-Arginyl-tRNA(Arg) + 0.009 L-Seryl-tRNA(Ser) + 0.012 L-Threonyl-tRNA(Thr) + 0.013 L-Valyl-tRNA(Val) + 0.007 L-Tryptophanyl-tRNA(Trp) + 0.01 L-Tyrosyl-tRNA(Tyr) + 0.244 ATP => 0.004 TRNA(Met) + 0.001 L-Methionine + 0.001 Formate + 0.489 GDP + 0.733 Phosphate + 0.978 H+ + 0.019 TRNA(Ala) + 0.001 TRNA(Cys) + 0.013 TRNA(Asp) + 0.023 TRNA (Glu) + 0.007 TRNA(Phe) + 0.017 TRNA(Gly) + 0.005 TRNA(His) + 0.012 TRNA(Ile) + 0.015 TRNA(Lys) + 0.032 TRNA(Leu) + 0.012 TRNA Asn C10H17O10PR2 + 0.01 TRNA(Pro) + 0.009 TRNA(Gln) + 0.015 TRNA(Arg) + 0.009 TRNA(Ser) + 0.012 TRNA(Thr) + 0.013 TRNA(Val) + 0.007 TRNA(Trp) + 0.01 TRNA(Tyr) + 0.244 capacity pm_translation + 0.244 ADP + 0.0244 capacity pm_folding + macromolecule b2762 (P17854) in the cytosol. production reaction for b2762 (µmol), no gene assigned.
- 2 macromolecule b2762 (P17854) [cytosol] + 39.7893 fwd efficiency PAPSR_enzyme [cytosol] => 0.488 compartment density for c [cytosol] + 0.488 compartment density for cell [cell]. PAPSR_enzyme concentration (µmol), encoded by cysH.
- 2 macromolecule b2762 (P17854) [cytosol] + 10.2643 fwd efficiency PAPSR2_enzyme [cytosol] => 0.488 compartment density for c [cytosol] + 0.488 compartment density for cell [cell]. PAPSR2_enzyme concentration (µmol), encoded by cysH.
- 0.001 N-Formylmethionyl-tRNA + 1.141 GTP + 1.713 H2O + 0.047 L-Alanyl-tRNA(Ala) + 0.006 L-Cysteinyl-tRNA(Cys) + 0.03 L-Aspartyl-tRNA(Asp) + 0.046 L-Glutamyl-tRNA(Glu) + 0.02 L-Phenylalanyl-tRNA(Phe) + 0.049 Glycyl-tRNA(Gly) + 0.017 L-Histidyl-tRNA(His) + 0.038 L-Isoleucyl-tRNA(Ile) + 0.035 L-Lysine-tRNA (Lys) + 0.052 L-Leucyl-tRNA(Leu) + 0.014 L-Methionyl-tRNA (Met) + 0.03 L-Asparaginyl-tRNA(Asn) + 0.027 L-Prolyl-tRNA(Pro) + 0.015 L-Glutaminyl-tRNA(Gln) + 0.041 L-Arginyl-tRNA(Arg) + 0.016 L-Seryl-tRNA(Ser) + 0.035 L-Threonyl-tRNA(Thr) + 0.03 L-Valyl-tRNA(Val) + 0.008 L-Tryptophanyl-tRNA(Trp) + 0.014 L-Tyrosyl-tRNA(Tyr) + 0.001 Siroheme + 0.001 [4Fe-4S] iron-sulfur cluster + 0.57 ATP => 0.015 TRNA(Met) + 0.001 L-Methionine + 0.001 Formate + 1.141 GDP + 1.711 Phosphate + 2.282 H+ + 0.047 TRNA(Ala) + 0.006 TRNA(Cys) + 0.03 TRNA(Asp) + 0.046 TRNA (Glu) + 0.02 TRNA(Phe) + 0.049 TRNA(Gly) + 0.017 TRNA(His) + 0.038 TRNA(Ile) + 0.035 TRNA(Lys) + 0.052 TRNA(Leu) + 0.03 TRNA Asn C10H17O10PR2 + 0.027 TRNA(Pro) + 0.015 TRNA(Gln) + 0.041 TRNA(Arg) + 0.016 TRNA(Ser) + 0.035 TRNA(Thr) + 0.03 TRNA(Val) + 0.008 TRNA(Trp) + 0.014 TRNA(Tyr) + 0.57 capacity pm_translation + 0.57 ADP + 0.057 capacity pm_folding + macromolecule b2763 (P17846) in the cytosol. production reaction for b2763 (µmol), no gene assigned.
- 4 macromolecule b2763 (P17846) [cytosol] + 8 macromolecule b2764 (P38038) [cytosol] + 51.6384 fwd efficiency FLVR_iso1_enzyme [cytosol] => 7.072 compartment density for c [cytosol] + 7.072 compartment density for cell [cell]. FLVR_iso1_enzyme concentration (µmol), encoded by cysI and cysJ.
- 4 macromolecule b2763 (P17846) [cytosol] + 8 macromolecule b2764 (P38038) [cytosol] + 0.516384 fwd efficiency FMNRx2_iso2_enzyme [cytosol] => 7.072 compartment density for c [cytosol] + 7.072 compartment density for cell [cell]. FMNRx2_iso2_enzyme concentration (µmol), encoded by cysI and cysJ.
- 4 macromolecule b2763 (P17846) [cytosol] + 8 macromolecule b2764 (P38038) [cytosol] + 51.6384 fwd efficiency FADRx2_enzyme [cytosol] => 7.072 compartment density for c [cytosol] + 7.072 compartment density for cell [cell]. FADRx2_enzyme concentration (µmol), encoded by cysI and cysJ.
- 4 macromolecule b2763 (P17846) [cytosol] + 8 macromolecule b2764 (P38038) [cytosol] + 70.5194 fwd efficiency SULR_enzyme [cytosol] => 7.072 compartment density for c [cytosol] + 7.072 compartment density for cell [cell]. SULR_enzyme concentration (µmol), encoded by cysI and cysJ.
- 0.001 N-Formylmethionyl-tRNA + 1.199 GTP + 1.8 H2O + 0.071 L-Alanyl-tRNA(Ala) + 0.002 L-Cysteinyl-tRNA(Cys) + 0.036 L-Aspartyl-tRNA(Asp) + 0.049 L-Glutamyl-tRNA(Glu) + 0.022 L-Phenylalanyl-tRNA(Phe) + 0.036 Glycyl-tRNA(Gly) + 0.009 L-Histidyl-tRNA(His) + 0.021 L-Isoleucyl-tRNA(Ile) + 0.026 L-Lysine-tRNA (Lys) + 0.061 L-Leucyl-tRNA(Leu) + 0.008 L-Methionyl-tRNA (Met) + 0.023 L-Asparaginyl-tRNA(Asn) + 0.032 L-Prolyl-tRNA(Pro) + 0.028 L-Glutaminyl-tRNA(Gln) + 0.034 L-Arginyl-tRNA(Arg) + 0.031 L-Seryl-tRNA(Ser) + 0.031 L-Threonyl-tRNA(Thr) + 0.051 L-Valyl-tRNA(Val) + 0.011 L-Tryptophanyl-tRNA(Trp) + 0.017 L-Tyrosyl-tRNA(Tyr) + 0.001 FAD + 0.001 FMN + 0.599 ATP => 0.009 TRNA(Met) + 0.001 L-Methionine + 0.001 Formate + 1.199 GDP + 1.798 Phosphate + 2.398 H+ + 0.071 TRNA(Ala) + 0.002 TRNA(Cys) + 0.036 TRNA(Asp) + 0.049 TRNA (Glu) + 0.022 TRNA(Phe) + 0.036 TRNA(Gly) + 0.009 TRNA(His) + 0.021 TRNA(Ile) + 0.026 TRNA(Lys) + 0.061 TRNA(Leu) + 0.023 TRNA Asn C10H17O10PR2 + 0.032 TRNA(Pro) + 0.028 TRNA(Gln) + 0.034 TRNA(Arg) + 0.031 TRNA(Ser) + 0.031 TRNA(Thr) + 0.051 TRNA(Val) + 0.011 TRNA(Trp) + 0.017 TRNA(Tyr) + 0.599 capacity pm_translation + 0.599 ADP + 0.0599 capacity pm_folding + macromolecule b2764 (P38038) in the cytosol. production reaction for b2764 (µmol), no gene assigned.
- 0.001 N-Formylmethionyl-tRNA + 0.243 GTP + 0.366 H2O + 0.008 L-Alanyl-tRNA(Ala) + 0.003 L-Cysteinyl-tRNA(Cys) + 0.006 L-Aspartyl-tRNA(Asp) + 0.01 L-Glutamyl-tRNA(Glu) + 0.006 L-Phenylalanyl-tRNA(Phe) + 0.008 Glycyl-tRNA(Gly) + 0.008 L-Histidyl-tRNA(His) + 0.006 L-Isoleucyl-tRNA(Ile) + 0.007 L-Lysine-tRNA (Lys) + 0.011 L-Leucyl-tRNA(Leu) + 0.004 L-Methionyl-tRNA (Met) + 0.002 L-Asparaginyl-tRNA(Asn) + 0.008 L-Prolyl-tRNA(Pro) + 0.001 L-Glutaminyl-tRNA(Gln) + 0.005 L-Arginyl-tRNA(Arg) + 0.004 L-Seryl-tRNA(Ser) + 0.009 L-Threonyl-tRNA(Thr) + 0.009 L-Valyl-tRNA(Val) + 0.003 L-Tryptophanyl-tRNA(Trp) + 0.003 L-Tyrosyl-tRNA(Tyr) + 0.001 Zinc + 0.121 ATP => 0.005 TRNA(Met) + 0.001 L-Methionine + 0.001 Formate + 0.243 GDP + 0.364 Phosphate + 0.486 H+ + 0.008 TRNA(Ala) + 0.003 TRNA(Cys) + 0.006 TRNA(Asp) + 0.01 TRNA (Glu) + 0.006 TRNA(Phe) + 0.008 TRNA(Gly) + 0.008 TRNA(His) + 0.006 TRNA(Ile) + 0.007 TRNA(Lys) + 0.011 TRNA(Leu) + 0.002 TRNA Asn C10H17O10PR2 + 0.008 TRNA(Pro) + 0.001 TRNA(Gln) + 0.005 TRNA(Arg) + 0.004 TRNA(Ser) + 0.009 TRNA(Thr) + 0.009 TRNA(Val) + 0.003 TRNA(Trp) + 0.003 TRNA(Tyr) + 0.121 capacity pm_translation + 0.121 ADP + 0.0121 capacity pm_folding + macromolecule b2765 (P65870) in the cytosol. production reaction for b2765 (µmol), no gene assigned.
- 6 macromolecule b2765 (P65870) [cytosol] + 32.0285 fwd efficiency CPH4S_enzyme [cytosol] => 0.726 compartment density for c [cytosol] + 0.726 compartment density for cell [cell]. CPH4S_enzyme concentration (µmol), encoded by queD.
- 0.001 N-Formylmethionyl-tRNA + 0.865 GTP + 1.299 H2O + 0.059 L-Alanyl-tRNA(Ala) + 0.001 L-Cysteinyl-tRNA(Cys) + 0.025 L-Aspartyl-tRNA(Asp) + 0.034 L-Glutamyl-tRNA(Glu) + 0.012 L-Phenylalanyl-tRNA(Phe) + 0.047 Glycyl-tRNA(Gly) + 0.007 L-Histidyl-tRNA(His) + 0.035 L-Isoleucyl-tRNA(Ile) + 0.037 L-Lysine-tRNA (Lys) + 0.03 L-Leucyl-tRNA(Leu) + 0.013 L-Methionyl-tRNA (Met) + 0.019 L-Asparaginyl-tRNA(Asn) + 0.011 L-Prolyl-tRNA(Pro) + 0.011 L-Glutaminyl-tRNA(Gln) + 0.011 L-Arginyl-tRNA(Arg) + 0.022 L-Seryl-tRNA(Ser) + 0.021 L-Threonyl-tRNA(Thr) + 0.025 L-Valyl-tRNA(Val) + 0.001 L-Tryptophanyl-tRNA(Trp) + 0.011 L-Tyrosyl-tRNA(Tyr) + 0.001 Magnesium + 0.432 ATP => 0.014 TRNA(Met) + 0.001 L-Methionine + 0.001 Formate + 0.865 GDP + 1.297 Phosphate + 1.73 H+ + 0.059 TRNA(Ala) + 0.001 TRNA(Cys) + 0.025 TRNA(Asp) + 0.034 TRNA (Glu) + 0.012 TRNA(Phe) + 0.047 TRNA(Gly) + 0.007 TRNA(His) + 0.035 TRNA(Ile) + 0.037 TRNA(Lys) + 0.03 TRNA(Leu) + 0.019 TRNA Asn C10H17O10PR2 + 0.011 TRNA(Pro) + 0.011 TRNA(Gln) + 0.011 TRNA(Arg) + 0.022 TRNA(Ser) + 0.021 TRNA(Thr) + 0.025 TRNA(Val) + 0.001 TRNA(Trp) + 0.011 TRNA(Tyr) + 0.432 capacity pm_translation + 0.432 ADP + 0.0432 capacity pm_folding + macromolecule b2779 (P0A6P9) in the cytosol. production reaction for b2779 (µmol), no gene assigned.
- 2 macromolecule b2779 (P0A6P9) [cytosol] + 253.799 fwd efficiency ENO_enzyme [cytosol] + 114.21 rev efficiency ENO_enzyme [cytosol] => 0.864 compartment density for c [cytosol] + 0.864 compartment density for cell [cell]. ENO_enzyme concentration (µmol), encoded by eno.
- 0.001 N-Formylmethionyl-tRNA + 1.091 GTP + 1.638 H2O + 0.039 L-Alanyl-tRNA(Ala) + 0.008 L-Cysteinyl-tRNA(Cys) + 0.029 L-Aspartyl-tRNA(Asp) + 0.043 L-Glutamyl-tRNA(Glu) + 0.018 L-Phenylalanyl-tRNA(Phe) + 0.045 Glycyl-tRNA(Gly) + 0.014 L-Histidyl-tRNA(His) + 0.041 L-Isoleucyl-tRNA(Ile) + 0.026 L-Lysine-tRNA (Lys) + 0.047 L-Leucyl-tRNA(Leu) + 0.013 L-Methionyl-tRNA (Met) + 0.024 L-Asparaginyl-tRNA(Asn) + 0.024 L-Prolyl-tRNA(Pro) + 0.018 L-Glutaminyl-tRNA(Gln) + 0.033 L-Arginyl-tRNA(Arg) + 0.027 L-Seryl-tRNA(Ser) + 0.027 L-Threonyl-tRNA(Thr) + 0.05 L-Valyl-tRNA(Val) + 0.003 L-Tryptophanyl-tRNA(Trp) + 0.016 L-Tyrosyl-tRNA(Tyr) + 0.545 ATP => 0.014 TRNA(Met) + 0.001 L-Methionine + 0.001 Formate + 1.091 GDP + 1.636 Phosphate + 2.182 H+ + 0.039 TRNA(Ala) + 0.008 TRNA(Cys) + 0.029 TRNA(Asp) + 0.043 TRNA (Glu) + 0.018 TRNA(Phe) + 0.045 TRNA(Gly) + 0.014 TRNA(His) + 0.041 TRNA(Ile) + 0.026 TRNA(Lys) + 0.047 TRNA(Leu) + 0.024 TRNA Asn C10H17O10PR2 + 0.024 TRNA(Pro) + 0.018 TRNA(Gln) + 0.033 TRNA(Arg) + 0.027 TRNA(Ser) + 0.027 TRNA(Thr) + 0.05 TRNA(Val) + 0.003 TRNA(Trp) + 0.016 TRNA(Tyr) + 0.545 capacity pm_translation + 0.545 ADP + 0.0545 capacity pm_folding + macromolecule b2780 (P0A7E5) in the cytosol. production reaction for b2780 (µmol), no gene assigned.
- 4 macromolecule b2780 (P0A7E5) [cytosol] + 99.841 fwd efficiency CTPS2_enzyme [cytosol] => 2.18 compartment density for c [cytosol] + 2.18 compartment density for cell [cell]. CTPS2_enzyme concentration (µmol), encoded by pyrG.
- 0.001 N-Formylmethionyl-tRNA + 0.527 GTP + 0.792 H2O + 0.027 L-Alanyl-tRNA(Ala) + 0.003 L-Cysteinyl-tRNA(Cys) + 0.021 L-Aspartyl-tRNA(Asp) + 0.032 L-Glutamyl-tRNA(Glu) + 0.011 L-Phenylalanyl-tRNA(Phe) + 0.01 Glycyl-tRNA(Gly) + 0.004 L-Histidyl-tRNA(His) + 0.013 L-Isoleucyl-tRNA(Ile) + 0.012 L-Lysine-tRNA (Lys) + 0.024 L-Leucyl-tRNA(Leu) + 0.008 L-Methionyl-tRNA (Met) + 0.007 L-Asparaginyl-tRNA(Asn) + 0.007 L-Prolyl-tRNA(Pro) + 0.017 L-Glutaminyl-tRNA(Gln) + 0.021 L-Arginyl-tRNA(Arg) + 0.007 L-Seryl-tRNA(Ser) + 0.012 L-Threonyl-tRNA(Thr) + 0.018 L-Valyl-tRNA(Val) + 0.004 L-Tryptophanyl-tRNA(Trp) + 0.005 L-Tyrosyl-tRNA(Tyr) + 0.001 Magnesium + 0.263 ATP => 0.009 TRNA(Met) + 0.001 L-Methionine + 0.001 Formate + 0.527 GDP + 0.79 Phosphate + 1.054 H+ + 0.027 TRNA(Ala) + 0.003 TRNA(Cys) + 0.021 TRNA(Asp) + 0.032 TRNA (Glu) + 0.011 TRNA(Phe) + 0.01 TRNA(Gly) + 0.004 TRNA(His) + 0.013 TRNA(Ile) + 0.012 TRNA(Lys) + 0.024 TRNA(Leu) + 0.007 TRNA Asn C10H17O10PR2 + 0.007 TRNA(Pro) + 0.017 TRNA(Gln) + 0.021 TRNA(Arg) + 0.007 TRNA(Ser) + 0.012 TRNA(Thr) + 0.018 TRNA(Val) + 0.004 TRNA(Trp) + 0.005 TRNA(Tyr) + 0.263 capacity pm_translation + 0.263 ADP + 0.0263 capacity pm_folding + macromolecule b2781 (P0AEY3) in the cytosol. production reaction for b2781 (µmol), no gene assigned.
- 2 macromolecule b2781 (P0AEY3) [cytosol] + 19.2298 fwd efficiency NTPP5_iso2_enzyme [cytosol] => 0.526 compartment density for c [cytosol] + 0.526 compartment density for cell [cell]. NTPP5_iso2_enzyme concentration (µmol), encoded by mazG.
- 2 macromolecule b2781 (P0AEY3) [cytosol] + 19.2298 fwd efficiency NTPP1_iso2_enzyme [cytosol] => 0.526 compartment density for c [cytosol] + 0.526 compartment density for cell [cell]. NTPP1_iso2_enzyme concentration (µmol), encoded by mazG.
- 2 macromolecule b2781 (P0AEY3) [cytosol] + 13.0838 fwd efficiency NTPP2_iso2_enzyme [cytosol] => 0.526 compartment density for c [cytosol] + 0.526 compartment density for cell [cell]. NTPP2_iso2_enzyme concentration (µmol), encoded by mazG.
- 2 macromolecule b2781 (P0AEY3) [cytosol] + 13.0838 fwd efficiency NTPP6_iso2_enzyme [cytosol] => 0.526 compartment density for c [cytosol] + 0.526 compartment density for cell [cell]. NTPP6_iso2_enzyme concentration (µmol), encoded by mazG.
- 2 macromolecule b2781 (P0AEY3) [cytosol] + 19.2298 fwd efficiency NTPP3_iso3_enzyme [cytosol] => 0.526 compartment density for c [cytosol] + 0.526 compartment density for cell [cell]. NTPP3_iso3_enzyme concentration (µmol), encoded by mazG.
- 2 macromolecule b2781 (P0AEY3) [cytosol] + 13.0838 fwd efficiency NTPP4_iso2_enzyme [cytosol] => 0.526 compartment density for c [cytosol] + 0.526 compartment density for cell [cell]. NTPP4_iso2_enzyme concentration (µmol), encoded by mazG.
- 2 macromolecule b2781 (P0AEY3) [cytosol] + 13.0838 fwd efficiency NTPP8_iso1_enzyme [cytosol] => 0.526 compartment density for c [cytosol] + 0.526 compartment density for cell [cell]. NTPP8_iso1_enzyme concentration (µmol), encoded by mazG.
- 2 macromolecule b2781 (P0AEY3) [cytosol] + 19.2298 fwd efficiency NTPP7_iso2_enzyme [cytosol] => 0.526 compartment density for c [cytosol] + 0.526 compartment density for cell [cell]. NTPP7_iso2_enzyme concentration (µmol), encoded by mazG.
- 0.001 N-Formylmethionyl-tRNA + 1.489 GTP + 2.235 H2O + 0.065 L-Alanyl-tRNA(Ala) + 0.011 L-Cysteinyl-tRNA(Cys) + 0.051 L-Aspartyl-tRNA(Asp) + 0.052 L-Glutamyl-tRNA(Glu) + 0.017 L-Phenylalanyl-tRNA(Phe) + 0.05 Glycyl-tRNA(Gly) + 0.028 L-Histidyl-tRNA(His) + 0.047 L-Isoleucyl-tRNA(Ile) + 0.038 L-Lysine-tRNA (Lys) + 0.071 L-Leucyl-tRNA(Leu) + 0.015 L-Methionyl-tRNA (Met) + 0.026 L-Asparaginyl-tRNA(Asn) + 0.025 L-Prolyl-tRNA(Pro) + 0.036 L-Glutaminyl-tRNA(Gln) + 0.055 L-Arginyl-tRNA(Arg) + 0.037 L-Seryl-tRNA(Ser) + 0.026 L-Threonyl-tRNA(Thr) + 0.061 L-Valyl-tRNA(Val) + 0.011 L-Tryptophanyl-tRNA(Trp) + 0.022 L-Tyrosyl-tRNA(Tyr) + 0.744 ATP => 0.016 TRNA(Met) + 0.001 L-Methionine + 0.001 Formate + 1.489 GDP + 2.233 Phosphate + 2.978 H+ + 0.065 TRNA(Ala) + 0.011 TRNA(Cys) + 0.051 TRNA(Asp) + 0.052 TRNA (Glu) + 0.017 TRNA(Phe) + 0.05 TRNA(Gly) + 0.028 TRNA(His) + 0.047 TRNA(Ile) + 0.038 TRNA(Lys) + 0.071 TRNA(Leu) + 0.026 TRNA Asn C10H17O10PR2 + 0.025 TRNA(Pro) + 0.036 TRNA(Gln) + 0.055 TRNA(Arg) + 0.037 TRNA(Ser) + 0.026 TRNA(Thr) + 0.061 TRNA(Val) + 0.011 TRNA(Trp) + 0.022 TRNA(Tyr) + 0.744 capacity pm_translation + 0.744 ADP + 0.0744 capacity pm_folding + macromolecule b2784 (P0AG20) in the cytosol. production reaction for b2784 (µmol), no gene assigned.
- macromolecule b2784 (P0AG20) [cytosol] + 11.4048 fwd efficiency GDPDPK_iso1_enzyme [cytosol] => 0.744 compartment density for c [cytosol] + 0.744 compartment density for cell [cell]. GDPDPK_iso1_enzyme concentration (µmol), encoded by relA.
- macromolecule b2784 (P0AG20) [cytosol] + 13.4798 fwd efficiency GTPDPK_enzyme [cytosol] => 0.744 compartment density for c [cytosol] + 0.744 compartment density for cell [cell]. GTPDPK_enzyme concentration (µmol), encoded by relA.
- 0.001 N-Formylmethionyl-tRNA + 0.893 GTP + 1.341 H2O + 0.04 L-Alanyl-tRNA(Ala) + 0.004 L-Cysteinyl-tRNA(Cys) + 0.025 L-Aspartyl-tRNA(Asp) + 0.028 L-Glutamyl-tRNA(Glu) + 0.018 L-Phenylalanyl-tRNA(Phe) + 0.044 Glycyl-tRNA(Gly) + 0.015 L-Histidyl-tRNA(His) + 0.022 L-Isoleucyl-tRNA(Ile) + 0.019 L-Lysine-tRNA (Lys) + 0.039 L-Leucyl-tRNA(Leu) + 0.018 L-Methionyl-tRNA (Met) + 0.015 L-Asparaginyl-tRNA(Asn) + 0.021 L-Prolyl-tRNA(Pro) + 0.021 L-Glutaminyl-tRNA(Gln) + 0.022 L-Arginyl-tRNA(Arg) + 0.019 L-Seryl-tRNA(Ser) + 0.028 L-Threonyl-tRNA(Thr) + 0.03 L-Valyl-tRNA(Val) + 0.008 L-Tryptophanyl-tRNA(Trp) + 0.01 L-Tyrosyl-tRNA(Tyr) + 0.001 Magnesium + 0.446 ATP => 0.019 TRNA(Met) + 0.001 L-Methionine + 0.001 Formate + 0.893 GDP + 1.339 Phosphate + 1.786 H+ + 0.04 TRNA(Ala) + 0.004 TRNA(Cys) + 0.025 TRNA(Asp) + 0.028 TRNA (Glu) + 0.018 TRNA(Phe) + 0.044 TRNA(Gly) + 0.015 TRNA(His) + 0.022 TRNA(Ile) + 0.019 TRNA(Lys) + 0.039 TRNA(Leu) + 0.015 TRNA Asn C10H17O10PR2 + 0.021 TRNA(Pro) + 0.021 TRNA(Gln) + 0.022 TRNA(Arg) + 0.019 TRNA(Ser) + 0.028 TRNA(Thr) + 0.03 TRNA(Val) + 0.008 TRNA(Trp) + 0.01 TRNA(Tyr) + 0.446 capacity pm_translation + 0.446 ADP + 0.0446 capacity pm_folding + macromolecule b2787 (P0AES2) in the cytosol. production reaction for b2787 (µmol), no gene assigned.
- macromolecule b2787 (P0AES2) [cytosol] + 7.33392 fwd efficiency GLCRD_iso1_enzyme [cytosol] => 0.446 compartment density for c [cytosol] + 0.446 compartment density for cell [cell]. GLCRD_iso1_enzyme concentration (µmol), encoded by gudD.
- 0.001 N-Formylmethionyl-tRNA + 0.893 GTP + 1.341 H2O + 0.048 L-Alanyl-tRNA(Ala) + 0.006 L-Cysteinyl-tRNA(Cys) + 0.029 L-Aspartyl-tRNA(Asp) + 0.023 L-Glutamyl-tRNA(Glu) + 0.015 L-Phenylalanyl-tRNA(Phe) + 0.043 Glycyl-tRNA(Gly) + 0.014 L-Histidyl-tRNA(His) + 0.02 L-Isoleucyl-tRNA(Ile) + 0.019 L-Lysine-tRNA (Lys) + 0.041 L-Leucyl-tRNA(Leu) + 0.011 L-Methionyl-tRNA (Met) + 0.022 L-Asparaginyl-tRNA(Asn) + 0.024 L-Prolyl-tRNA(Pro) + 0.018 L-Glutaminyl-tRNA(Gln) + 0.022 L-Arginyl-tRNA(Arg) + 0.01 L-Seryl-tRNA(Ser) + 0.025 L-Threonyl-tRNA(Thr) + 0.035 L-Valyl-tRNA(Val) + 0.011 L-Tryptophanyl-tRNA(Trp) + 0.01 L-Tyrosyl-tRNA(Tyr) + 0.001 Magnesium + 0.446 ATP => 0.012 TRNA(Met) + 0.001 L-Methionine + 0.001 Formate + 0.893 GDP + 1.339 Phosphate + 1.786 H+ + 0.048 TRNA(Ala) + 0.006 TRNA(Cys) + 0.029 TRNA(Asp) + 0.023 TRNA (Glu) + 0.015 TRNA(Phe) + 0.043 TRNA(Gly) + 0.014 TRNA(His) + 0.02 TRNA(Ile) + 0.019 TRNA(Lys) + 0.041 TRNA(Leu) + 0.022 TRNA Asn C10H17O10PR2 + 0.024 TRNA(Pro) + 0.018 TRNA(Gln) + 0.022 TRNA(Arg) + 0.01 TRNA(Ser) + 0.025 TRNA(Thr) + 0.035 TRNA(Val) + 0.011 TRNA(Trp) + 0.01 TRNA(Tyr) + 0.446 capacity pm_translation + 0.446 ADP + 0.0446 capacity pm_folding + macromolecule b2788 (Q46915) in the cytosol. production reaction for b2788 (µmol), no gene assigned.
- macromolecule b2788 (Q46915) [cytosol] + 7.53984 fwd efficiency GLCRD_iso2_enzyme [cytosol] => 0.446 compartment density for c [cytosol] + 0.446 compartment density for cell [cell]. GLCRD_iso2_enzyme concentration (µmol), encoded by gudX.
- 0.001 N-Formylmethionyl-tRNA [cytosol] + 0.901 GTP [cytosol] + 1.353 H2O [cytosol] + 0.038 L-Alanyl-tRNA(Ala) [cytosol] + 0.003 L-Cysteinyl-tRNA(Cys) [cytosol] + 0.009 L-Aspartyl-tRNA(Asp) [cytosol] + 0.011 L-Glutamyl-tRNA(Glu) [cytosol] + 0.035 L-Phenylalanyl-tRNA(Phe) [cytosol] + 0.053 Glycyl-tRNA(Gly) [cytosol] + 0.005 L-Histidyl-tRNA(His) [cytosol] + 0.045 L-Isoleucyl-tRNA(Ile) [cytosol] + 0.016 L-Lysine-tRNA (Lys) [cytosol] + 0.037 L-Leucyl-tRNA(Leu) [cytosol] + 0.02 L-Methionyl-tRNA (Met) [cytosol] + 0.015 L-Asparaginyl-tRNA(Asn) [cytosol] + 0.015 L-Prolyl-tRNA(Pro) [cytosol] + 0.013 L-Glutaminyl-tRNA(Gln) [cytosol] + 0.014 L-Arginyl-tRNA(Arg) [cytosol] + 0.032 L-Seryl-tRNA(Ser) [cytosol] + 0.017 L-Threonyl-tRNA(Thr) [cytosol] + 0.043 L-Valyl-tRNA(Val) [cytosol] + 0.014 L-Tryptophanyl-tRNA(Trp) [cytosol] + 0.015 L-Tyrosyl-tRNA(Tyr) [cytosol] + 0.45 ATP [cytosol] => 0.021 TRNA(Met) [cytosol] + 0.001 L-Methionine [cytosol] + 0.001 Formate [cytosol] + 0.901 GDP [cytosol] + 1.351 Phosphate [cytosol] + 1.802 H+ [cytosol] + 0.038 TRNA(Ala) [cytosol] + 0.003 TRNA(Cys) [cytosol] + 0.009 TRNA(Asp) [cytosol] + 0.011 TRNA (Glu) [cytosol] + 0.035 TRNA(Phe) [cytosol] + 0.053 TRNA(Gly) [cytosol] + 0.005 TRNA(His) [cytosol] + 0.045 TRNA(Ile) [cytosol] + 0.016 TRNA(Lys) [cytosol] + 0.037 TRNA(Leu) [cytosol] + 0.015 TRNA Asn C10H17O10PR2 [cytosol] + 0.015 TRNA(Pro) [cytosol] + 0.013 TRNA(Gln) [cytosol] + 0.014 TRNA(Arg) [cytosol] + 0.032 TRNA(Ser) [cytosol] + 0.017 TRNA(Thr) [cytosol] + 0.043 TRNA(Val) [cytosol] + 0.014 TRNA(Trp) [cytosol] + 0.015 TRNA(Tyr) [cytosol] + 0.45 capacity pm_translation [cytosol] + 0.45 ADP [cytosol] + 0.045 capacity pm_folding [cytosol] + macromolecule b2789 (Q46916) [inner membrane]. production reaction for b2789 (µmol), no gene assigned.
- macromolecule b2789 (Q46916) [inner membrane] + 15.84 fwd efficiency GLCRt2rpp_iso1_enzyme [cytosol] + 15.84 rev efficiency GLCRt2rpp_iso1_enzyme [cytosol] => 0.45 compartment density for im [inner membrane] + 0.45 compartment density for cell [cell]. GLCRt2rpp_iso1_enzyme concentration (µmol), encoded by gudP.
- macromolecule b2789 (Q46916) [inner membrane] + 15.84 fwd efficiency GLYCAt2rpp_iso1_enzyme [cytosol] + 15.84 rev efficiency GLYCAt2rpp_iso1_enzyme [cytosol] => 0.45 compartment density for im [inner membrane] + 0.45 compartment density for cell [cell]. GLYCAt2rpp_iso1_enzyme concentration (µmol), encoded by gudP.
- macromolecule b2789 (Q46916) [inner membrane] + 15.84 fwd efficiency GALCTt2rpp_iso1_enzyme [cytosol] + 15.84 rev efficiency GALCTt2rpp_iso1_enzyme [cytosol] => 0.45 compartment density for im [inner membrane] + 0.45 compartment density for cell [cell]. GALCTt2rpp_iso1_enzyme concentration (µmol), encoded by gudP.
- 0.001 N-Formylmethionyl-tRNA + 0.565 GTP + 0.849 H2O + 0.011 L-Alanyl-tRNA(Ala) + 0.006 L-Cysteinyl-tRNA(Cys) + 0.02 L-Aspartyl-tRNA(Asp) + 0.017 L-Glutamyl-tRNA(Glu) + 0.011 L-Phenylalanyl-tRNA(Phe) + 0.016 Glycyl-tRNA(Gly) + 0.009 L-Histidyl-tRNA(His) + 0.012 L-Isoleucyl-tRNA(Ile) + 0.01 L-Lysine-tRNA (Lys) + 0.036 L-Leucyl-tRNA(Leu) + 0.001 L-Methionyl-tRNA (Met) + 0.017 L-Asparaginyl-tRNA(Asn) + 0.009 L-Prolyl-tRNA(Pro) + 0.015 L-Glutaminyl-tRNA(Gln) + 0.02 L-Arginyl-tRNA(Arg) + 0.02 L-Seryl-tRNA(Ser) + 0.019 L-Threonyl-tRNA(Thr) + 0.015 L-Valyl-tRNA(Val) + 0.005 L-Tryptophanyl-tRNA(Trp) + 0.013 L-Tyrosyl-tRNA(Tyr) + 0.282 ATP => 0.002 TRNA(Met) + 0.001 L-Methionine + 0.001 Formate + 0.565 GDP + 0.847 Phosphate + 1.13 H+ + 0.011 TRNA(Ala) + 0.006 TRNA(Cys) + 0.02 TRNA(Asp) + 0.017 TRNA (Glu) + 0.011 TRNA(Phe) + 0.016 TRNA(Gly) + 0.009 TRNA(His) + 0.012 TRNA(Ile) + 0.01 TRNA(Lys) + 0.036 TRNA(Leu) + 0.017 TRNA Asn C10H17O10PR2 + 0.009 TRNA(Pro) + 0.015 TRNA(Gln) + 0.02 TRNA(Arg) + 0.02 TRNA(Ser) + 0.019 TRNA(Thr) + 0.015 TRNA(Val) + 0.005 TRNA(Trp) + 0.013 TRNA(Tyr) + 0.282 capacity pm_translation + 0.282 ADP + 0.0282 capacity pm_folding + macromolecule b2794 (Q46920) in the cytosol. production reaction for b2794 (µmol), no gene assigned.
- 2 macromolecule b2794 (Q46920) [cytosol] + 1.14048 fwd efficiency CDGR_enzyme [cytosol] => 0.564 compartment density for c [cytosol] + 0.564 compartment density for cell [cell]. CDGR_enzyme concentration (µmol), encoded by queF.